# Biosynthesis of secondary metabolites - Gemmobacter fulvus (part 2 of 3)
KEGG pathway gfu01110
Organism: Gemmobacter fulvus (Prokaryotes > Bacteria > Alphaproteobacteria > Gemmobacter)
Derived from the reference map by orthology, which does not show that the pathway is active here.

[Ubiquinone biosynthesis, prokaryotes, chorismate (+ polyprenyl-PP) => ubiquinol (module M00117, partly present)]
2. 4-Hydroxybenzoate + all-trans-Polyprenyl diphosphate <=> 4-Hydroxy-3-polyprenylbenzoate. all-trans-Polyprenyl diphosphate + 4-Hydroxybenzoate <=> 4-Hydroxy-3-polyprenylbenzoate + Diphosphate (R05000, EC 2.5.1.39). Catalysed by 4-hydroxybenzoate polyprenyltransferase: ubiA (KM031_06220).
3. 4-Hydroxy-3-polyprenylbenzoate <=> 2-Polyprenylphenol. Reaction R04985. No gene is listed for this step.
4. 2-Polyprenylphenol <=> 2-Polyprenyl-6-hydroxyphenol. Reaction R08768. No gene is listed for this step.
5. 2-Polyprenyl-6-hydroxyphenol <=> 2-Polyprenyl-6-methoxyphenol. 2-Polyprenyl-6-hydroxyphenol + S-Adenosyl-L-methionine <=> 2-Polyprenyl-6-methoxyphenol + S-Adenosyl-L-homocysteine (R08769, EC 2.1.1.222). Catalysed by 2-polyprenyl-6-hydroxyphenyl methylase / 3-demethylubiquinone-9 3-methyltransferase: ubiG (KM031_08695).
6. 2-Polyprenyl-6-methoxyphenol <=> 2-Methoxy-6-all-trans-polyprenyl-1,4-benzoquinol. 2-Polyprenyl-6-methoxyphenol + Oxygen <=> 2-Methoxy-6-all-trans-polyprenyl-1,4-benzoquinol + H2O (R12658, EC 1.14.13.-). Catalysed by 2-octaprenyl-6-methoxyphenol hydroxylase: KM031_08525, KM031_14835.
7. 2-Methoxy-6-all-trans-polyprenyl-1,4-benzoquinol <=> 5-Methoxy-2-methyl-3-(all-trans-polyprenyl)benzene-1,4-diol. S-Adenosyl-L-methionine + 2-Methoxy-6-all-trans-polyprenyl-1,4-benzoquinol <=> S-Adenosyl-L-homocysteine + 5-Methoxy-2-methyl-3-(all-trans-polyprenyl)benzene-1,4-diol (R09737, EC 2.1.1.201). Catalysed by demethylmenaquinone methyltransferase / 2-methoxy-6-polyprenyl-1,4-benzoquinol methylase: ubiE (KM031_08835).
8. 5-Methoxy-2-methyl-3-(all-trans-polyprenyl)benzene-1,4-diol <=> 3-Demethylubiquinol. Reaction R12067. No gene is listed for this step.
9. 3-Demethylubiquinol <=> Ubiquinol. S-Adenosyl-L-methionine + 3-Demethylubiquinol <=> S-Adenosyl-L-homocysteine + Ubiquinol (R12657, EC 2.1.1.64). Catalysed by 2-polyprenyl-6-hydroxyphenyl methylase / 3-demethylubiquinone-9 3-methyltransferase: ubiG.

[Threonine biosynthesis, aspartate => homoserine => threonine (module M00018, partly present)]
1. L-Aspartate <=> 4-Phospho-L-aspartate. Reaction R00480 (KM031_15650), as in step 1 of module M00527.
2. 4-Phospho-L-aspartate <=> L-Aspartate 4-semialdehyde. Reaction R02291 (KM031_08100), as in step 2 of module M00527.
3. L-Aspartate 4-semialdehyde <=> L-Homoserine. L-Homoserine + NAD+ <=> L-Aspartate 4-semialdehyde + NADH + H+ (R01773, EC 1.1.1.3). Catalysed by homoserine dehydrogenase: KM031_04695, KM031_11010. Alternatively: L-Homoserine + NADP+ <=> L-Aspartate 4-semialdehyde + NADPH + H+ (R01775, EC 1.1.1.3). Catalysed by homoserine dehydrogenase: KM031_04695, KM031_11010.
4. L-Homoserine <=> O-Phospho-L-homoserine. Reaction R01771. No gene is listed for this step.
5. O-Phospho-L-homoserine <=> L-Threonine. O-Phospho-L-homoserine + H2O <=> L-Threonine + Orthophosphate (R01466, EC 4.2.3.1). Catalysed by threonine synthase: KM031_15610.

[Ornithine-ammonia cycle (module M00978, partly present)]
1. Ammonia <=> L-Glutamine. ATP + L-Glutamate + Ammonia <=> ADP + Orthophosphate + L-Glutamine (R00253, EC 6.3.1.2). Catalysed by glutamine synthetase: glnT (KM031_03470), KM031_04120, KM031_04130, KM031_05320, KM031_13525, glnA (KM031_15290), KM031_15730.
2. L-Glutamine <=> Carbamoyl phosphate. 2 ATP + L-Glutamine + HCO3- + H2O <=> 2 ADP + Orthophosphate + L-Glutamate + Carbamoyl phosphate (R00575, EC 6.3.5.5). Catalysed by carbamoyl-phosphate synthase large subunit: carB (KM031_04785); carbamoyl-phosphate synthase small subunit: carA (KM031_14860).
3. Carbamoyl phosphate <=> L-Citrulline. Carbamoyl phosphate + L-Ornithine <=> Orthophosphate + L-Citrulline (R01398, EC 2.1.3.3). Catalysed by ornithine carbamoyltransferase: argF (KM031_03200).
4. L-Citrulline <=> N-(L-Arginino)succinate. ATP + L-Citrulline + L-Aspartate <=> AMP + Diphosphate + N-(L-Arginino)succinate (R01954, EC 6.3.4.5). Catalysed by argininosuccinate synthase: KM031_09865.
5. N-(L-Arginino)succinate <=> L-Arginine. N-(L-Arginino)succinate <=> Fumarate + L-Arginine (R01086, EC 4.3.2.1). Catalysed by argininosuccinate lyase: argH (KM031_11890), argH (KM031_17200).
6. L-Arginine <=> CO2 + Ammonia. Reaction R13308. No gene is listed for this step.

[Trehalose biosynthesis, D-glucose-1P => trehalose (module M00565, partly present)]
1. D-Glucose 1-phosphate <=> ADP-glucose. ATP + D-Glucose 1-phosphate <=> Diphosphate + ADP-glucose (R00948, EC 2.7.7.27). Catalysed by glucose-1-phosphate adenylyltransferase: glgC (KM031_00255), KM031_19880.
2. ADP-glucose <=> Amylose. ADP-glucose + Amylose <=> ADP + Amylose (R02421, EC 2.4.1.21). Catalysed by starch synthase: glgA (KM031_00260).
3. Amylose <=> Starch (R02110, EC 2.4.1.18). Catalysed by 1,4-alpha-glucan branching enzyme: glgB (KM031_00250).
4. Starch <=> Maltodextrin. Starch + n H2O <=> (n+1) Maltodextrin (R11261, EC 3.2.1.68). Catalysed by isoamylase: glgX (KM031_00265).
5. Maltodextrin <=> 1-alpha-D-[(1->4)-alpha-D-Glucosyl](n-1)-alpha-D-glucopyranoside. Reaction R01824. No gene is listed for this step.
6. 1-alpha-D-[(1->4)-alpha-D-Glucosyl](n-1)-alpha-D-glucopyranoside <=> alpha,alpha-Trehalose. Reaction R11256. No gene is listed for this step.

[Pantothenate biosynthesis, valine/L-aspartate => pantothenate (module M00119, partly present)]
1. L-Valine <=> 3-Methyl-2-oxobutanoic acid. Reaction R01214 (KM031_03725, KM031_10730), as in step 5 of module M00019.
2. 3-Methyl-2-oxobutanoic acid <=> 2-Dehydropantoate. 5,10-Methylenetetrahydrofolate + 3-Methyl-2-oxobutanoic acid + H2O <=> Tetrahydrofolate + 2-Dehydropantoate (R01226, EC 2.1.2.11). Catalysed by 3-methyl-2-oxobutanoate hydroxymethyltransferase: panB (KM031_06670), KM031_12915, KM031_20120.
3. 2-Dehydropantoate <=> (R)-Pantoate. Reaction R02472. No gene is listed for this step.
4. New starting compound: L-Aspartate <=> beta-Alanine. Reaction R00489. No gene is listed for this step.
5. (R)-Pantoate + beta-Alanine <=> Pantothenate. ATP + (R)-Pantoate + beta-Alanine <=> AMP + Diphosphate + Pantothenate (R02473, EC 6.3.2.1). Catalysed by pantoate--beta-alanine ligase: panC (KM031_06665).

[C10-C20 isoprenoid biosynthesis, bacteria (module M00364, partly present)]
1. Dimethylallyl diphosphate + Isopentenyl diphosphate <=> Geranyl diphosphate. Dimethylallyl diphosphate + Isopentenyl diphosphate <=> Diphosphate + Geranyl diphosphate (R01658, EC 2.5.1.1). Catalysed by farnesyl diphosphate synthase: KM031_10760.
2. Geranyl diphosphate + Isopentenyl diphosphate <=> trans,trans-Farnesyl diphosphate. Geranyl diphosphate + Isopentenyl diphosphate <=> Diphosphate + trans,trans-Farnesyl diphosphate (R02003, EC 2.5.1.10). Catalysed by farnesyl diphosphate synthase: KM031_10760.
3. trans,trans-Farnesyl diphosphate + Isopentenyl diphosphate <=> Geranylgeranyl diphosphate. Reaction R02061. No gene is listed for this step.

[Further reactions]
  Acetyl-CoA <=> Acetoacetyl-CoA. 2 Acetyl-CoA <=> CoA + Acetoacetyl-CoA (R00238, EC 2.3.1.9). Catalysed by acetyl-CoA C-acetyltransferase: KM031_00435, KM031_03835, KM031_07970, KM031_11910, KM031_14815.
  (5S,6S)-6-Amino-5-hydroxycyclohexa-1,3-diene-1-carboxylate <=> (1R,6S)-6-Amino-5-oxocyclohex-2-ene-1-carboxylate (R09707, EC 5.3.3.17). Catalysed by trans-2,3-dihydro-3-hydroxyanthranilate isomerase: KM031_04085.
  (1R,6R)-6-Hydroxy-2-succinylcyclohexa-2,4-diene-1-carboxylate <=> 2-Succinylbenzoate. 2-Succinylbenzoate + H2O <=> (1R,6R)-6-Hydroxy-2-succinylcyclohexa-2,4-diene-1-carboxylate (R04031, EC 4.2.1.113). Catalysed by o-succinylbenzoate synthase: menC (KM031_13735).
  Demethylmenaquinol <=> Menaquinol. Demethylmenaquinol + S-Adenosyl-L-methionine <=> Menaquinol + S-Adenosyl-L-homocysteine (R09736, EC 2.1.1.163). Catalysed by demethylmenaquinone methyltransferase / 2-methoxy-6-polyprenyl-1,4-benzoquinol methylase: ubiE.
  D-Fructose 6-phosphate <=> D-Mannose 6-phosphate. D-Mannose 6-phosphate <=> D-Fructose 6-phosphate (R00772, EC 5.3.1.8). Catalysed by mannose-1-phosphate guanylyltransferase / mannose-6-phosphate isomerase: KM031_21865; mannose-6-phosphate isomerase: KM031_22245.
  D-Mannose 6-phosphate <=> D-Mannose 1-phosphate (R01818, EC 5.4.2.8). Catalysed by phosphomannomutase: KM031_21900.
  D-Mannose 1-phosphate <=> GDP-mannose. GTP + D-Mannose 1-phosphate <=> Diphosphate + GDP-mannose (R00885, EC 2.7.7.13). Catalysed by mannose-1-phosphate guanylyltransferase / mannose-6-phosphate isomerase: KM031_21865.
  L-Galactose <=> L-Galactono-1,4-lactone. L-Galactose + NAD+ <=> L-Galactono-1,4-lactone + NADH + H+ (R07675, EC 1.1.1.122). Catalysed by D-threo-aldose 1-dehydrogenase: KM031_08260.
  Glycine <=> 5-Aminolevulinate. Succinyl-CoA + Glycine <=> 5-Aminolevulinate + CoA + CO2 (R00830, EC 2.3.1.37). Catalysed by 5-aminolevulinate synthase: hemA (KM031_01670).
  Uroporphyrinogen III <=> Precorrin 2. 2 S-Adenosyl-L-methionine + Uroporphyrinogen III <=> 2 S-Adenosyl-L-homocysteine + Precorrin 2 (R03194, EC 2.1.1.107). Catalysed by uroporphyrin-III C-methyltransferase: cobA (KM031_02860), cobA (KM031_03325).
  Anthranilate <=> Anthraniloyl-CoA. ATP + Anthranilate + CoA <=> AMP + Diphosphate + Anthraniloyl-CoA (R00982, EC 6.2.1.32). Catalysed by 2-aminobenzoate-CoA ligase: KM031_16690.
  Anthraniloyl-CoA <=> 2-Methylquinolin-4-ol. Anthraniloyl-CoA + 2 Malonyl-CoA <=> 2-Methylquinolin-4-ol + 3 CO2 + 3 CoA (R12049, EC 2.3.1.-). Catalysed by acyl carrier protein: KM031_01045, KM031_02230.
  Indoleglycerol phosphate <=> Indole. Indoleglycerol phosphate <=> Indole + D-Glyceraldehyde 3-phosphate (R02340, EC 4.2.1.20). Catalysed by tryptophan synthase alpha chain: trpA; tryptophan synthase beta chain: trpB.
  L-Methionine <=> S-Adenosyl-L-methionine. Orthophosphate + Diphosphate + S-Adenosyl-L-methionine <=> ATP + L-Methionine + H2O (R00177, EC 2.5.1.6). Catalysed by S-adenosylmethionine synthetase: metK (KM031_04445).
  N6-Hydroxy-L-lysine <=> N6-Acetyl-N6-hydroxy-L-lysine. Acetyl-CoA + N6-Hydroxy-L-lysine <=> CoA + N6-Acetyl-N6-hydroxy-L-lysine (R03168, EC 2.3.1.102). Catalysed by acetyl CoA:N6-hydroxylysine acetyl transferase: KM031_09755.
  L-Arogenate <=> L-Phenylalanine. L-Arogenate <=> L-Phenylalanine + H2O + CO2 (R00691, EC 4.2.1.51). Catalysed by prephenate dehydratase: KM031_12740.
  3-Dehydroshikimate <=> 3,4-Dihydroxybenzoate. 3-Dehydroshikimate <=> 3,4-Dihydroxybenzoate + H2O (R01627, EC 4.2.1.118). Catalysed by 3-dehydroshikimate dehydratase: KM031_17345.
  L-Glutamate + L-Cysteine => gamma-L-Glutamyl-L-cysteine. ATP + L-Glutamate + L-Cysteine <=> ADP + Orthophosphate + gamma-L-Glutamyl-L-cysteine (R00894, EC 6.3.2.2). Catalysed by glutamate---cysteine ligase: KM031_06205.
  trans,trans-Farnesyl diphosphate <=> di-trans,poly-cis-Undecaprenyl diphosphate. trans,trans-Farnesyl diphosphate + 8 Isopentenyl diphosphate <=> di-trans,poly-cis-Undecaprenyl diphosphate + 8 Diphosphate (R06447, EC 2.5.1.31). Catalysed by undecaprenyl diphosphate synthase: uppS (KM031_02595).
  trans,trans-Farnesyl diphosphate <=> all-trans-Octaprenyl diphosphate. trans,trans-Farnesyl diphosphate + 5 Isopentenyl diphosphate <=> all-trans-Octaprenyl diphosphate + 5 Diphosphate (R09248, EC 2.5.1.90). Catalysed by octaprenyl-diphosphate synthase: KM031_11940.
  Acyl-carrier protein + Malonyl-CoA <=> Malonyl-[acyl-carrier protein]. Malonyl-CoA + Acyl-carrier protein <=> CoA + Malonyl-[acyl-carrier protein] (R01626, EC 2.3.1.39). Catalysed by [acyl-carrier-protein] S-malonyltransferase: fabD (KM031_02240).
  Acetyl-CoA <=> Malonyl-CoA. ATP + Acetyl-CoA + HCO3- <=> ADP + Orthophosphate + Malonyl-CoA (R00742, EC 6.4.1.2). Catalysed by acetyl-CoA carboxylase, biotin carboxylase subunit: accC (KM031_15525); acetyl-CoA carboxylase carboxyl transferase subunit alpha: KM031_11835; acetyl-CoA carboxylase carboxyl transferase subunit beta: accD (KM031_06975); acetyl-CoA carboxylase biotin carboxyl carrier protein: accB (KM031_15530); acetyl-CoA/propionyl-CoA/long-chain acyl-CoA carboxylase, biotin carboxylase, biotin carboxyl carrier protein: KM031_18600.
  Acetaldehyde <=> Acetate. Acetaldehyde + NAD+ + H2O <=> Acetate + NADH + H+ (R00710, EC 1.2.1.3). Catalysed by aldehyde dehydrogenase (NAD+): KM031_00525, KM031_08235, KM031_13045, KM031_13850, KM031_19360; alcohol / (R,R)-butanediol / aldehyde dehydrogenase: KM031_18845.
  Acetate <=> Acetyl-CoA. ATP + Acetate + CoA <=> AMP + Diphosphate + Acetyl-CoA (R00235, EC 6.2.1.1). Catalysed by acetyl-CoA synthetase: KM031_00425, acs (KM031_14070).
  cis-beta-D-Glucosyl-2-hydroxycinnamate <=> cis-2-Hydroxycinnamate. cis-beta-D-Glucosyl-2-hydroxycinnamate + H2O <=> cis-2-Hydroxycinnamate + D-Glucose (R04998, EC 3.2.1.21). Catalysed by beta-glucosidase: KM031_00315.
  Acetaldehyde <=> Acetate. Acetaldehyde + NADP+ + H2O <=> Acetate + NADPH + H+ (R00711, EC 1.2.1.-). Catalysed by aldehyde dehydrogenase: KM031_14765.
  Malonyl-CoA <=> Dodecanoyl-[acyl-carrier protein]. Malonyl-CoA + Acetyl-CoA <=> Dodecanoyl-[acyl-carrier protein] (R11671). Catalysed by 3-oxoacyl-[acyl-carrier protein] reductase: fabG (KM031_02235), KM031_02910, KM031_17865, KM031_19250, KM031_20720; enoyl-[acyl-carrier protein] reductase I: KM031_04255, fabI (KM031_04345), fabI (KM031_21400); [acyl-carrier-protein] S-malonyltransferase: fabD.
  4-Hydroxybenzoyl-CoA <=> 4-Hydroxybenzoate. 4-Hydroxybenzoyl-CoA + H2O <=> 4-Hydroxybenzoate + CoA (R01301, EC 3.1.2.23). Catalysed by 4-hydroxybenzoyl-CoA thioesterase: KM031_16680.
  L-Aspartate <=> Oxaloacetate. L-Aspartate + 2-Oxoglutarate <=> Oxaloacetate + L-Glutamate (R00355, EC 2.6.1.1). Catalysed by aspartate aminotransferase: KM031_15135, KM031_19645.
  Oxaloacetate <=> Phosphoenolpyruvate. ATP + Oxaloacetate <=> ADP + Phosphoenolpyruvate + CO2 (R00341, EC 4.1.1.49). Catalysed by phosphoenolpyruvate carboxykinase (ATP): KM031_11690.
  Pyruvate <=> Phosphoenolpyruvate. ATP + Pyruvate <=> ADP + Phosphoenolpyruvate (R00200, EC 2.7.1.40). Catalysed by pyruvate kinase: pyk (KM031_11810).
  Pyruvate <=> Acetyl-CoA. Pyruvate + CoA + NAD+ <=> Acetyl-CoA + CO2 + NADH + H+ (R00209, EC 1.2.1.104). Catalysed by pyruvate dehydrogenase E1 component subunit alpha: pdhA (KM031_01995); pyruvate dehydrogenase E1 component subunit beta: KM031_02000; pyruvate dehydrogenase E1 component: KM031_10290; dihydrolipoyl dehydrogenase: lpdA; pyruvate dehydrogenase E2 component (dihydrolipoyllysine-residue acetyltransferase): KM031_02005.
  Sinapyl alcohol <=> Syringyl lignin (R03919, EC 1.11.1.21). Catalysed by catalase-peroxidase: katG (KM031_13985).
  Dopamine <=> 3,4-Dihydroxyphenylacetaldehyde. Dopamine + H2O + Oxygen <=> 3,4-Dihydroxyphenylacetaldehyde + Ammonia + Hydrogen peroxide (R04300, EC 1.4.3.21, 1.4.3.4). Catalysed by monoamine oxidase: KM031_06290; primary-amine oxidase: KM031_20730.
  L-Tyrosine <=> 3-(4-Hydroxyphenyl)pyruvate. L-Tyrosine + 2-Oxoglutarate <=> 3-(4-Hydroxyphenyl)pyruvate + L-Glutamate (R00734, EC 2.6.1.1, 2.6.1.57, 2.6.1.9). Catalysed by aspartate aminotransferase: KM031_15135, KM031_19645; histidinol-phosphate aminotransferase: KM031_14175, KM031_14370, hisC; aromatic-amino-acid transaminase: KM031_11485.
  Coniferyl alcohol <=> Guaiacyl lignin (R02596, EC 1.11.1.21). Catalysed by catalase-peroxidase: katG.
  4-Coumaryl alcohol <=> p-Hydroxyphenyl lignin (R04007, EC 1.11.1.21). Catalysed by catalase-peroxidase: katG.
  Dimethylallyl diphosphate <=> tRNA containing 6-isopentenyladenosine. Dimethylallyl diphosphate + tRNA adenine <=> Diphosphate + tRNA containing 6-isopentenyladenosine (R01122, EC 2.5.1.75). Catalysed by tRNA dimethylallyltransferase: miaA (KM031_02610).
  Dimethylallyl diphosphate <=> 1-Hydroxy-2-methyl-2-butenyl 4-diphosphate. Dimethylallyl diphosphate + 2 Oxidized ferredoxin + H2O <=> 1-Hydroxy-2-methyl-2-butenyl 4-diphosphate + 2 Reduced ferredoxin + 2 H+ (R08210, EC 1.17.7.4). Catalysed by 4-hydroxy-3-methylbut-2-en-1-yl diphosphate reductase: ispH.
  Menaquinone <=> Menaquinol. Menaquinone + H+ + NADH <=> Menaquinol + NAD+ (R02964, EC 1.6.5.2). Catalysed by NAD(P)H dehydrogenase (quinone): wrbA (KM031_05990).
  Isochorismate <=> Salicylate. Isochorismate <=> Salicylate + Pyruvate (R06602, EC 4.2.99.21). Catalysed by isochorismate pyruvate lyase: KM031_05770.
  Phylloquinol <=> Phylloquinone. Phylloquinone + NADH + H+ <=> Phylloquinol + NAD+ (R03816, EC 1.6.5.2). Catalysed by NAD(P)H dehydrogenase (quinone): wrbA.
  L-Valine <=> 3-Methyl-2-oxobutanoic acid. L-Valine + H2O + NAD+ <=> 3-Methyl-2-oxobutanoic acid + Ammonia + NADH + H+ (R01434, EC 1.4.1.9). Catalysed by leucine dehydrogenase: KM031_10110.
  L-Isoleucine <=> (S)-3-Methyl-2-oxopentanoic acid. L-Isoleucine + NAD+ + H2O <=> (S)-3-Methyl-2-oxopentanoic acid + Ammonia + NADH + H+ (R02196, EC 1.4.1.9). Catalysed by leucine dehydrogenase: KM031_10110.
  2-Oxoglutarate <=> Succinyl-CoA. 2-Oxoglutarate + CoA + NAD+ <=> Succinyl-CoA + CO2 + NADH + H+ (R08549, EC 1.2.1.105). Catalysed by 2-oxoglutarate dehydrogenase E1 component: KM031_13340; dihydrolipoyl dehydrogenase: lpdA; 2-oxoglutarate dehydrogenase E2 component (dihydrolipoamide succinyltransferase): odhB (KM031_13345).
  L-Glutamate <=> 2-Oxoglutarate. 2 L-Glutamate + NADP+ <=> L-Glutamine + 2-Oxoglutarate + NADPH + H+ (R00114, EC 1.4.1.13). Catalysed by glutamate synthase (NADPH) large chain: gltB (KM031_10695); glutamate synthase (NADPH) small chain: KM031_10675.
  L-Glutamate <=> L-Glutamyl 5-phosphate. ATP + L-Glutamate <=> ADP + L-Glutamyl 5-phosphate (R00239, EC 2.7.2.11). Catalysed by glutamate 5-kinase: KM031_14620.
  L-Glutamate <=> N-Acetyl-L-glutamate. Acetyl-CoA + L-Glutamate <=> CoA + N-Acetyl-L-glutamate (R00259, EC 2.3.1.1). Catalysed by glutamate N-acetyltransferase / amino-acid N-acetyltransferase: argJ (KM031_08645).
  N-Acetyl-L-glutamate <=> N-Acetyl-L-glutamate 5-phosphate. ATP + N-Acetyl-L-glutamate <=> ADP + N-Acetyl-L-glutamate 5-phosphate (R02649, EC 2.7.2.8). Catalysed by acetylglutamate kinase: argB (KM031_12235).
  Uroporphyrinogen I <=> Coproporphyrinogen I. Uroporphyrinogen I <=> Coproporphyrinogen I + 4 CO2 (R04972, EC 4.1.1.37). Catalysed by uroporphyrinogen decarboxylase: hemE.
  Heme <=> Heme O. Heme + H2O + trans,trans-Farnesyl diphosphate <=> Heme O + Diphosphate (R07411, EC 2.5.1.141). Catalysed by heme o synthase: KM031_15585.
  Heme O <=> Heme A. Heme O + H2O + 2 Acceptor <=> Heme A + 2 Reduced acceptor (R07412, EC 1.17.99.9). Catalysed by heme a synthase: KM031_07225.
  Heme <=> Biliverdin-IX-delta. Heme + 3 Reduced acceptor + 3 Oxygen <=> Biliverdin-IX-delta + CO + Fe2+ + 3 Acceptor + 3 H2O (R11816, EC 1.14.99.58). Catalysed by heme oxygenase (biliverdin-IX-beta and delta-forming): KM031_14060.
  3-Phospho-D-glycerate <=> 3-Phospho-D-glyceroyl phosphate. ATP + 3-Phospho-D-glycerate <=> ADP + 3-Phospho-D-glyceroyl phosphate (R01512, EC 2.7.2.3). Catalysed by phosphoglycerate kinase: KM031_01975.
  3-Phospho-D-glycerate <=> 3-Phosphonooxypyruvate. 3-Phospho-D-glycerate + NAD+ <=> 3-Phosphonooxypyruvate + NADH + H+ (R01513, EC 1.1.1.95). Catalysed by D-3-phosphoglycerate dehydrogenase / 2-oxoglutarate reductase: serA (KM031_07945), KM031_18510.
  L-Serine <=> Pyruvate. L-Serine <=> Pyruvate + Ammonia (R00220, EC 4.3.1.17, 4.3.1.19). Catalysed by L-serine dehydratase: KM031_04025; threonine dehydratase: KM031_05260, ilvA (KM031_09875).
  L-Serine <=> O-Phospho-L-serine. O-Phospho-L-serine + H2O <=> L-Serine + Orthophosphate (R00582, EC 3.1.3.3). Catalysed by phosphoserine phosphatase: serB (KM031_11025).
  O-Phospho-L-serine <=> 3-Phosphonooxypyruvate. O-Phospho-L-serine + 2-Oxoglutarate <=> 3-Phosphonooxypyruvate + L-Glutamate (R04173, EC 2.6.1.52). Catalysed by phosphoserine aminotransferase: KM031_07940.
  L-Cystathionine <=> L-Homocysteine. L-Cystathionine + H2O <=> L-Homocysteine + Ammonia + Pyruvate (R01286, EC 4.4.1.13). Catalysed by cysteine-S-conjugate beta-lyase: KM031_11555.
  L-Homocysteine <=> L-Methionine. 5-Methyltetrahydrofolate + L-Homocysteine <=> Tetrahydrofolate + L-Methionine (R00946, EC 2.1.1.13). Catalysed by 5-methyltetrahydrofolate--homocysteine methyltransferase: KM031_01085, bmt (KM031_03615), metH (KM031_09535).
  2-(2'-Methylthio)ethylmalic acid <=> 3-(2'-Methylthio)ethylmalic acid (R08620, EC 4.2.1.170). Catalysed by 3-isopropylmalate/(R)-2-methylmalate dehydratase large subunit: leuC.
  2-Oxo-5-methylthiopentanoic acid <=> Homomethionine. 2-Oxo-5-methylthiopentanoic acid + L-Amino acid <=> Homomethionine + 2-Oxo acid (R08622, EC 2.6.1.-). Catalysed by branched-chain amino acid aminotransferase: KM031_03725, KM031_10730.
  D-Glycerate <=> 2-Phospho-D-glycerate. D-Glycerate + ATP <=> 2-Phospho-D-glycerate + ADP (R08572, EC 2.7.1.165). Catalysed by glycerate 2-kinase: KM031_08265.
  2-Phospho-D-glycerate <=> Phosphoenolpyruvate. 2-Phospho-D-glycerate <=> Phosphoenolpyruvate + H2O (R00658, EC 4.2.1.11). Catalysed by enolase 1/2/3: eno (KM031_01935).
  2-Phospho-D-glycerate <=> 3-Phospho-D-glycerate (R01518, EC 5.4.2.12). Catalysed by 2,3-bisphosphoglycerate-independent phosphoglycerate mutase: gpmI (KM031_07000).
  Ammonia <=> L-Glutamine. L-Glutamine + H2O <=> L-Glutamate + Ammonia (R00256, EC 3.5.1.2, 6.3.5.5). Catalysed by glutaminase: KM031_04900; carbamoyl-phosphate synthase large subunit: carB; carbamoyl-phosphate synthase small subunit: carA; phosphoribosylformylglycinamidine synthase subunit PurQ / glutaminase: purQ (KM031_03595).
  L-Proline <=> (S)-1-Pyrroline-5-carboxylate. L-Proline + NAD+ <=> (S)-1-Pyrroline-5-carboxylate + NADH + H+ (R01248, EC 1.5.1.2). Catalysed by pyrroline-5-carboxylate reductase: KM031_14325, KM031_20185.
  L-Proline <=> (S)-1-Pyrroline-5-carboxylate. L-Proline + NADP+ <=> (S)-1-Pyrroline-5-carboxylate + NADPH + H+ (R01251, EC 1.5.1.2). Catalysed by pyrroline-5-carboxylate reductase: KM031_14325, KM031_20185.
  L-Proline <=> (S)-1-Pyrroline-5-carboxylate. L-Proline + Quinone <=> (S)-1-Pyrroline-5-carboxylate + Hydroquinone (R01253, EC 1.5.5.2). Catalysed by RHH-type transcriptional regulator, proline utilization regulon repressor / proline dehydrogenase / delta 1-pyrroline-5-carboxylate dehydrogenase: putA (KM031_01885).
  ATP + Glycerol <=> ADP + sn-Glycerol 3-phosphate (R00847, EC 2.7.1.30). Catalysed by glycerol kinase: glpK (KM031_13030).
  Links D-Glyceraldehyde and D-Glycerate. D-Glyceraldehyde + NAD+ + H2O <=> D-Glycerate + NADH + H+ (R01752, EC 1.2.1.3). Catalysed by aldehyde dehydrogenase (NAD+): KM031_00525, KM031_08235, KM031_13045, KM031_13850, KM031_19360.
  CDP-diacylglycerol <=> Phosphatidylserine. CDP-diacylglycerol + L-Serine <=> CMP + Phosphatidylserine (R01800, EC 2.7.8.8). Catalysed by CDP-diacylglycerol---serine O-phosphatidyltransferase: KM031_03885.
  Phosphatidylserine <=> Phosphatidylethanolamine. Phosphatidylserine <=> Phosphatidylethanolamine + CO2 (R02055, EC 4.1.1.65). Catalysed by phosphatidylserine decarboxylase: KM031_03890.
  Phosphatidate <=> CDP-diacylglycerol. CTP + Phosphatidate <=> Diphosphate + CDP-diacylglycerol (R01799, EC 2.7.7.41). Catalysed by phosphatidate cytidylyltransferase: KM031_02590, KM031_17245.
  CDP-diacylglycerol <=> Phosphatidylcholine. CDP-diacylglycerol + Choline <=> CMP + Phosphatidylcholine (R05794, EC 2.7.8.24). Catalysed by phosphatidylcholine synthase: KM031_05910.
  Phosphatidate <=> 1-Acyl-sn-glycerol 3-phosphate. Phosphatidate + CoA <=> 1-Acyl-sn-glycerol 3-phosphate + Acyl-CoA (R02241, EC 2.3.1.51). Catalysed by 1-acyl-sn-glycerol-3-phosphate acyltransferase: KM031_11845.
  1,2-Diacyl-sn-glycerol <=> Phosphatidate. ATP + 1,2-Diacyl-sn-glycerol <=> ADP + Phosphatidate (R02240, EC 2.7.1.107). Catalysed by diacylglycerol kinase (ATP): KM031_03235.
  Phosphatidylethanolamine <=> Phosphatidyl-N-methylethanolamine. S-Adenosyl-L-methionine + Phosphatidylethanolamine <=> S-Adenosyl-L-homocysteine + Phosphatidyl-N-methylethanolamine (R02056, EC 2.1.1.17). Catalysed by phosphatidylethanolamine/phosphatidyl-N-methylethanolamine N-methyltransferase: KM031_03880.
  Phosphatidyl-N-methylethanolamine <=> Phosphatidyl-N-dimethylethanolamine. S-Adenosyl-L-methionine + Phosphatidyl-N-methylethanolamine <=> S-Adenosyl-L-homocysteine + Phosphatidyl-N-dimethylethanolamine (R03424, EC 2.1.1.71). Catalysed by phosphatidylethanolamine/phosphatidyl-N-methylethanolamine N-methyltransferase: KM031_03880.
  Phosphatidyl-N-dimethylethanolamine <=> Phosphatidylcholine. S-Adenosyl-L-methionine + Phosphatidyl-N-dimethylethanolamine <=> S-Adenosyl-L-homocysteine + Phosphatidylcholine (R01320, EC 2.1.1.71). Catalysed by phosphatidylethanolamine/phosphatidyl-N-methylethanolamine N-methyltransferase: KM031_03880.
  ADP <=> ATP. ATP + NDP <=> ADP + Nucleoside triphosphate (R00331, EC 2.7.4.6). Catalysed by nucleoside-diphosphate kinase: ndk (KM031_00210).
  L-Glutamate 5-semialdehyde <=> L-Glutamyl 5-phosphate. L-Glutamate 5-semialdehyde + Orthophosphate + NADP+ <=> L-Glutamyl 5-phosphate + NADPH + H+ (R03313, EC 1.2.1.41). Catalysed by glutamate-5-semialdehyde dehydrogenase: KM031_14625.
